Aminosugar metabolism in Escherichia coli DEC14C
Subsystem of AGORA2 Escherichia coli DEC14C, a genome-scale metabolic model of Escherichia coli DEC14C, version 2.01. It holds 17 reactions and 32 genes.

reaction | equation | compartment | EC | gene rule | PMID
N-Acetylneuraminate lyase | N-acetylneuraminate -> N-acetyl-D-mannosamine + Pyruvate | cytosol | 4.1.3.3 | (BD97_RS06335 or WP_000224725.1) or (WP_000224725.1 or BD97_RS06335) | -
N-Acetyl-D-Mannosamine Kinase | N-acetyl-D-mannosamine + ATP -> N-acetyl-D-mannosamine 6-phosphate(2-) + ADP + H+ | cytosol | 2.7.1.60 | BD97_RS06350 or WP_000209017.1 | -
N-acetylmannosamine 6-phosphate epimerase | N-acetyl-D-mannosamine 6-phosphate(2-) <-> N-acetyl-D-glucosamine 6-phosphate(2-) | cytosol | 5.1.3.9 | BD97_RS06345 | -
Phosphoacetylglucosamine Mutase | N-acetyl-D-glucosamine 6-phosphate(2-) <-> N-Acetyl-D-glucosamine 1-phosphate | cytosol | 5.4.2.3 | WP_000090593.1 or WP_000816471.1 or BD97_RS00155 | -
UDP-N-Acetylglucosamine Diphosphorylase | N-Acetyl-D-glucosamine 1-phosphate + H+ + UTP -> Diphosphate + UDP-N-acetyl-alpha-D-glucosamine(2-) | cytosol | 2.7.7.23 | 868203.3.4404_5_4.peg | -
UDP-N-acetylglucosamine 2-epimerase | UDP-N-acetyl-alpha-D-glucosamine(2-) <-> UDP-N-acetyl-D-mannosamine | cytosol | 5.1.3.14 | WP_000866670.1 or BD97_RS03390 | -
UDP-N-acetyl-D-mannosamine oxidoreductase | H2O + 2 NAD+ + UDP-N-acetyl-D-mannosamine -> 3 H+ + 2 NADH + UDP-N-acetyl-D-mannosaminouronate | cytosol | 1.1.1.336 | BD97_RS03385 or WP_000006625.1 | -
UDP-N-acetyl-D-glucosamine 2-epimerase (Hydrolysis) | H2O + UDP-N-acetyl-alpha-D-glucosamine(2-) <-> N-acetyl-D-mannosamine + H+ + UDP | cytosol | 3.2.1.183, 5.1.3.14, 5.1.3.7 | WP_000866670.1 or BD97_RS03390 | -
UDP-N-Acetylglucosamine 4-Epimerase | UDP-N-acetyl-alpha-D-glucosamine(2-) <-> UDP-N-acetyl-D-galactosamine(2-) | cytosol | 5.1.3.7 | BD97_RS18910 or (BD97_RS12135 or WP_001265443.1 or BD97_RS12145 or BD97_RS18910 or BD97_RS12320) | -
UDP-N-acetylglucosamine acyltransferase | (R)-3-Hydroxytetradecanoyl-[acyl-carrier protein] + UDP-N-acetyl-alpha-D-glucosamine(2-) <-> acyl carrier protein + UDP-3-O-(3-hydroxytetradecanoyl)-N-acetylglucosamine | cytosol | 2.3.1.129 | WP_000565966.1 or BD97_RS21800 | -
UDP-N-acetylglucosamine 1-carboxyvinyltransferase (EC 2.5.1.7) | Phosphoenolpyruvate + UDP-N-acetyl-alpha-D-glucosamine(2-) <-> phosphate + UDP-N-acetyl-3-O-(1-carboxyvinyl)-D-glucosamine | cytosol | 2.5.1.7 | WP_000357259.1 or BD97_RS06475 | -
N-Acetylglucosamine-6-Phosphate Deacetylase | N-acetyl-D-glucosamine 6-phosphate(2-) + H2O -> Acetate + D-Glucosamine 6-phosphate | cytosol | 3.5.1.25 | WP_001324786.1 or WP_000271170.1 or BD97_RS19285 | -
Glucosamine-6-Phosphate Deaminase | D-Glucosamine 6-phosphate + H2O -> D-Fructose 6-phosphate + Ammonium | cytosol | 3.5.99.6 | WP_001237072.1 or BD97_RS19280 or WP_000766900.1 | -
Glutamine-Fructose-6-Phosphate Transaminase | D-Fructose 6-phosphate + L-glutamine -> D-Glucosamine 6-phosphate + L-glutamate | cytosol | 2.6.1.16 | 868203.3.4403.peg | -
Hexosaminidase | N,N-diacetylchitobiose + H2O <-> 2 N-acetyl-D-glucosamine | cytosol | 3.2.1.52 | WP_000529331.1 | -
UDPglucosamine 4-epimerase | UDP-glucosamine <-> UDP-galactosamine | cytosol | - | BD97_RS12135 or BD97_RS12320 or WP_001265443.1 or BD97_RS12145 or BD97_RS18910 | -
Hexokinase (D-Glucosamine:ATP) | ATP + D-Glucosamine -> ADP + D-Glucosamine 6-phosphate + H+ | cytosol | 2.7.1.1, 2.7.1.8 | WP_001208134.1 or BD97_RS11680 | -